bile acid 7beta-dehydroxylation in an organism or community that the file does not name
Subsystem of filtered-Reactions.tbl (DriesClose/Validation-PaRMMoSaHN), a genome-scale metabolic model of an organism or community that the file does not name. It holds 6 reactions and 2 genes.

1. 3alpha-Hydroxy-5beta-cholanate:NAD+ oxidoreductase, EC 1.1.1.52
   NAD + Lithocholate <=> H+ + NADH + 3-Oxo-5beta-cholanate  (cytosol)
   Genes: MAHDIM_05655

2. 3,7,12-trioxo-5beta-cholanate dehydrogenase, EC 1.1.1.52
   NAD + Cholate <=> H+ + NADH + (5beta,7alpha,12alpha)-7,12-dihydroxy-3-oxocholan-24-oate  (cytosol)
   Genes: MAHDIM_05655

3. rxn43871_c0, EC 1.3.1.114
   H+ + NADH + 12-alpha-hydroxy-3 oxochol-4-enoate => NAD + (5beta,12alpha)-12-hydroxy-3-oxocholan-24-oate  (cytosol)
   Genes: MAHDIM_01915

4. 3alpha-hydroxycholanate dehydrogenase (NAD+) utilizing DCA
   NAD + Deoxycholate <=> H+ + NADH + (5beta,12alpha)-12-hydroxy-3-oxocholan-24-oate  (cytosol)
   Genes: MAHDIM_05655

5. 3-alpha hydroxysteroid dehydrogenase, NAD+ dependent, EC 1.1.1.52
   NAD [cytosol] + Cholate [extracellular space] <=> H+ [cytosol] + NADH [cytosol] + (5beta,7alpha,12alpha)-7,12-dihydroxy-3-oxocholan-24-oate [extracellular space]
   Genes: MAHDIM_05655

6. 3-dehydro-bile acid Δ4,6-reductase, EC 1.3.1.114
   H+ + NADH + 3-oxochol-4-en-24-oate-c0 => NAD + 3-Oxo-5beta-cholanate  (cytosol)
   Genes: MAHDIM_01915